# Fluorobenzoate degradation - Synechocystis sp. PCC 7338
KEGG pathway synh00364
Organism: Synechocystis sp. PCC 7338 (Prokaryotes > Bacteria > Cyanobacteriota > Synechocystis)
Projected from a reference pathway through KEGG orthologs, so not all of it need apply to this organism.
Only part of this genome's gene assignments is listed here.
Class: Metabolism > Xenobiotics biodegradation and metabolism

Reactions:
5-Fluoromuconolactone => 2-Maleylacetate. 5-Fluoromuconolactone + H2O <=> 2-Maleylacetate + Hydrofluoric acid (R08120, EC 3.1.1.45). Catalysed by carboxymethylenebutenolidase: HTZ78_00965.
4-Fluoromuconolactone => 2-Maleylacetate. 4-Fluoromuconolactone + H2O <=> 2-Maleylacetate + Hydrofluoric acid (R08121, EC 3.1.1.45). Catalysed by carboxymethylenebutenolidase: HTZ78_00965.
